One subsystem of Caulobacter crescentus CB15 (ModelSEED/ProjectNotebooks), a genome-scale metabolic model of Caulobacter vibrioides CB15: 3 reactions and 3 genes.
The model file names no subsystems; reactions are grouped by the subsystem or pathway that their identifiers have in BiGG, VMH, KEGG or MetaCyc, so a group may be only a fragment of its pathway.

1. L-Alanine racemase, EC 5.1.1.1
   L-Alanine <=> D-Alanine  (cytosol)
   Genes: peg_1651

2. D-AlanineD-Alanine ligase (ADP-forming), EC 6.3.2.4
   ATP + 2 D-Alanine => Phosphate + ADP + Ala-Ala + H+  (cytosol)
   Genes: peg_2526

3. D-Alanine:2-oxoglutarate aminotransferase, EC 2.6.1.21
   D-Alanine + 2-Oxoglutarate <=> D-Glutamate + Pyruvate  (cytosol)
   Genes: peg_1732

Genes: peg_2526, peg_1732, peg_1651

Subsystem: D-Alanine metabolism